Prevotella copri CB7 DSM 18205 (maitevs/proyecto_redes): Citric Acid Cycle
Organism: Segatella copri DSM 18205
12 reactions and 18 genes.
The model file names no subsystems; reactions are grouped by the subsystem or pathway that their identifiers have in BiGG, VMH, KEGG or MetaCyc, so a group may be only a fragment of its pathway.

- Citrate <-> Cis-aconitate(3-) + H2O in the cytosol. Aconitase (half-reaction A, Citrate hydro-lyase) (EC 4.2.1.3), encoded by 537011.5.peg.1340 or 537011.5.peg.3681.
- Cis-aconitate(3-) + H2O <-> Isocitrate in the cytosol. Aconitase (half-reaction B, Isocitrate hydro-lyase) (EC 4.2.1.3), encoded by 537011.5.peg.1340 or 537011.5.peg.3681.
- Isocitrate + NADP+ -> 2-Oxoglutarate + CO2 + NADPH in the cytosol. Isocitrate Dehydrogenase (NADP), encoded by 537011.5.peg.1876 or 537011.5.peg.4629.
- Citrate + CoA + H+ <-> Acetyl-CoA + H2O + Oxaloacetate in the cytosol. Oxaloacetate synthase, reversible, encoded by 537011.5.peg.1341 or 537011.5.peg.3682.
- (S)-Malate + NAD+ <-> H+ + NADH + Oxaloacetate in the cytosol. Malate Dehydrogenase (EC 1.1.1.299, 1.1.1.37), encoded by 537011.5.peg.1770 or 537011.5.peg.4920.
- ATP-energy + Oxaloacetate <-> ADP + CO2 + Phosphoenolpyruvate in the cytosol. Phosphoenolpyruvate carboxykinase, encoded by 537011.5.peg.1949 or 537011.5.peg.4288.
- ATP-energy + CoA + Succinate <-> ADP + phosphate + Succinyl-CoA in the cytosol. Succinyl-CoA synthetase (ADP-forming) (EC 6.2.1.5), no gene assigned.
- Fumarate + Menaquinol 8 -> Menaquinone 8 + Succinate in the cytosol. Fumarate reductase, encoded by (537011.5.peg.4979 and 537011.5.peg.4980) or (537011.5.peg.904 and 537011.5.peg.905).
- Menaquinone 8 + Succinate -> Fumarate + Menaquinol 8 in the cytosol. Succinate dehydrogenase (irreversible) (menaquinone8), encoded by (537011.5.peg.4978 and 537011.5.peg.4979 and 537011.5.peg.4980) or (537011.5.peg.903 and 537011.5.peg.904 and 537011.5.peg.905).
- 2-Demethylmenaquinol 8 + Fumarate -> 2-Demethylmenaquinone 8 + Succinate in the cytosol. Fumarate reductase (EC 1.3.99.1), encoded by (537011.5.peg.4979 and 537011.5.peg.4980) or (537011.5.peg.904 and 537011.5.peg.905).
- FAD + Succinate + H+ -> FADH2 + Fumarate in the cytosol. Succinate dehydrogenase, no gene assigned.
- Fumarate + H2O <-> (S)-Malate in the cytosol. Fumarase (EC 4.2.1.2), encoded by 537011.5.peg.4102 or 537011.5.peg.576.

Genes: 537011.5.peg.1876, 537011.5.peg.4629, 537011.5.peg.1340, 537011.5.peg.3681, 537011.5.peg.4979, 537011.5.peg.4980, 537011.5.peg.904, 537011.5.peg.905, 537011.5.peg.4102, 537011.5.peg.576, 537011.5.peg.1341, 537011.5.peg.3682, 537011.5.peg.1770, 537011.5.peg.4920, 537011.5.peg.1949, 537011.5.peg.4288, 537011.5.peg.4978, 537011.5.peg.903